Cardiolipin Biosynthesis CL(20:5(5Z,8Z,11Z,14Z,17Z)/18:4(6Z,9Z,12Z,15Z)/22:6(4Z,7Z,10Z,13Z,16Z,19Z)/16:1(9Z)) (PW246378)

Organism: Homo sapiens
Category: Metabolic

Reactions among these elements
1. Dihydroxyacetone phosphate + NADH => Glycerol 3-phosphate + NAD; enzyme: Glycerol-3-phosphate dehydrogenase [NAD(+)], cytoplasmic (GPD1)
2. Eicosapentaenoyl-CoA + Glycerol 3-phosphate => Coenzyme A + LysoPA(20:5(5Z,8Z,11Z,14Z,17Z)/0:0); enzyme: Glycerol-3-phosphate acyltransferase (GPAM)

Proteins
Glycerol-3-phosphate dehydrogenase [NAD(+)], cytoplasmic (GPD1, P21695); 1-Acyl-sn-glycerol-3-phosphate acyltransferase epsilon (AGPAT5, Q9NUQ2); Phosphatidate cytidylyltransferase 2 (CDS2, O95674); CDP-diacylglycerol--glycerol-3-phosphate 3-phosphatidyltransferase, mitochondrial (PGS1, Q32NB8); Phosphatidylglycerophosphatase and protein-tyrosine phosphatase 1 (PTPMT1, Q8WUK0); Cardiolipin synthase (CRLS1, Q9UJA2); Glycerol-3-phosphate acyltransferase

Genes in the diagram
GPAM

Metabolites
CDP-DG(22:6(4Z,7Z,10Z,13Z,16Z,19Z)/16:1(9Z)); Coenzyme A; Cytidine monophosphate; Cytidine triphosphate; Dihydroxyacetone phosphate; Eicosapentaenoyl-CoA; Glycerol 3-phosphate; Hydrogen Ion; LysoPA(20:5(5Z,8Z,11Z,14Z,17Z)/0:0); NAD; NADH; PA(20:5(5Z,8Z,11Z,14Z,17Z)/18:4(6Z,9Z,12Z,15Z)); PG(16:0/16:0); Phosphate; Pyrophosphate; Stearidonoyl-CoA; Water

Summary
Cardiolipin (CL) is an important component of the inner mitochondrial membrane where it constitutes about 20% of the total lipid composition. It is essential for the optimal function of numerous enzymes that are involved in mitochondrial energy metabolism (Wikipedia). Cardiolipin biosynthesis occurs mainly in the mitochondria, but there also exists an alternative synthesis route for CDP-diacylglycerol that takes place in the endoplasmic reticulum. This second route may supplement this pathway. All membrane-localized enzymes are coloured dark green in the image. First, dihydroxyacetone phosphate (or glycerone phosphate) from glycolysis is used by the cytosolic enzyme glycerol-3-phosphate dehydrogenase [NAD(+)] to synthesize sn-glycerol 3-phosphate. Second, the mitochondrial outer membrane enzyme glycerol-3-phosphate acyltransferase esterifies an acyl-group to the sn-1 position of sn-glycerol 3-phosphate to form 1-acyl-sn-glycerol 3-phosphate (lysophosphatidic acid or LPA). Third, the enzyme 1-acyl-sn-glycerol-3-phosphate acyltransferase converts LPA into phosphatidic acid (PA or 1,2-diacyl-sn-glycerol 3-phosphate) by esterifying an acyl-group to the sn-2 position of the glycerol backbone. PA is then transferred to the inner mitochondrial membrane to continue cardiolipin synthesis. Fourth, magnesium-dependent phosphatidate cytidylyltransferase catalyzes the conversion of PA into CDP-diacylglycerol. Fifth, CDP-diacylglycerol--glycerol-3-phosphate 3-phosphatidyltransferase synthesizes phosphatidylglycerophosphate (PGP). Sixth, phosphatidylglycerophosphatase and protein-tyrosine phosphatase dephosphorylates PGP to form phosphatidylglycerol (PG). Last, cardiolipin synthase catalyzes the synthesis of cardiolipin by transferring a phosphatidyl group from a second CDP-diacylglycerol to PG. It requires a divalent metal cation cofactor.

References
PMID 16678169, PMID 21173190, PMID 22409430, PMID 16460752